One subsystem of bg11-EX_photon_e:478.046-treatment_10h_45Context_Model (extrevaro/e-merlin), a genome-scale metabolic model of an organism or community that the file does not name: 4 reactions and 2 genes.
The model file names no subsystems; reactions are grouped by the subsystem or pathway that their identifiers have in BiGG, VMH, KEGG or MetaCyc, so a group may be only a fragment of its pathway.

reaction | equation | compartment | EC | gene rule | PMID
Cob(II)yrinic acid a,c-diamide reductase | Nicotinamide adenine dinucleotide - reduced + 2 Cob(II)yrinate a,c diamide → H+ + Nicotinamide adenine dinucleotide + 2 Cob(I)yrinate a,c diamide | cytosol | - | - | -
Adenosylcobinamide-phosphate synthase | ATP C10H12N5O13P3 + Adenosyl-cobyric acid + 1-Aminopropan-2-ol → ADP C10H12N5O10P2 + H+ + Phosphate + Adenosyl cobinamide | cytosol | 6.3.1.10 | SGL_RS12265 | -
Adenosylcobinamide-phosphate synthase | ATP C10H12N5O13P3 + Adenosyl-cobyric acid + D-1-Aminopropan-2-ol O-phosphate → ADP C10H12N5O10P2 + H+ + Adenosyl cobinamide phosphate + Phosphate | cytosol | 6.3.1.10 | SGL_RS12265 | -
Phosphopantothenate-cysteine ligase | CTP C9H12N3O14P3 + L-Cysteine + D-4'-Phosphopantothenate → H+ + Phosphate + CDP C9H12N3O11P2 + N-((R)-4-Phosphopantothenoyl)-L-cysteine | cytosol | 6.3.2.5 | SGL_RS08945 | -

Genes: SGL_RS12265, SGL_RS08945

Subsystem: Vitamins and Cofactor Biosynthesis